Glycine, serine, alanine, and threonine metabolism in Porphyromonadaceae nov ERR2221365
Subsystem of AGORA2 Porphyromonadaceae nov ERR2221365, a genome-scale metabolic model of Porphyromonadaceae nov ERR2221365, version 2.01. It holds 15 reactions and 17 genes.
Reactions are grouped by the subsystem they have in other AGORA2 strains.

1. aspartate kinase, irreversible
   L-aspartate + ATP => 4-Phospho-L-aspartate + ADP  (cytoplasm)
   Genes: ERR2221365.contigs.RAST.CDS.1513 or ERR2221365.contigs.RAST.CDS.2975

2. aspartate-semialdehyde dehydrogenase, EC 1.2.1.11
   L-Aspartate 4-semialdehyde + NADP+ + phosphate <=> 4-Phospho-L-aspartate + H+ + NADPH  (cytoplasm)
   Genes: ERR2221365.contigs.RAST.CDS.1152

3. homoserine dehydrogenase (NADH), EC 1.1.1.3
   L-homoserine + NAD+ <=> L-Aspartate 4-semialdehyde + H+ + NADH  (cytoplasm)
   Genes: ERR2221365.contigs.RAST.CDS.2975

4. homoserine dehydrogenase (NADPH), EC 1.1.1.3
   L-homoserine + NADP+ <=> L-Aspartate 4-semialdehyde + H+ + NADPH  (cytoplasm)
   Genes: ERR2221365.contigs.RAST.CDS.2975

5. 3-Phospho-D-glycerateNAD+ 2-oxidoreductase, EC 1.1.1.95
   3-Phospho-D-glycerate + NAD+ <=> 3-phosphonatooxypyruvate(3-) + H+ + NADH  (cytoplasm)
   Genes: ERR2221365.contigs.RAST.CDS.2356 or ERR2221365.contigs.RAST.CDS.196 or ERR2221365.contigs.RAST.CDS.1664

6. Phosphoserine Transaminase, EC 2.6.1.52
   3-phosphonatooxypyruvate(3-) + L-glutamate => 2-Oxoglutarate + O-Phospho-L-serine  (cytoplasm)
   Genes: ERR2221365.contigs.RAST.CDS.1663

7. Phosphoserine Phosphatase (L-Serine), EC 3.1.3.3
   H2O + O-Phospho-L-serine => phosphate + L-serine  (cytoplasm)
   Genes: ERR2221365.contigs.RAST.CDS.1765

8. Glycine Hydroxymethyltransferase, Reversible, EC 2.1.2.1
   L-serine + 5,6,7,8-Tetrahydrofolate <=> Glycine + H2O + 5,10-Methylenetetrahydrofolate  (cytoplasm)
   Genes: ERR2221365.contigs.RAST.CDS.2050

9. glycine-cleavage complex, EC 1.4.4.2
   Glycine + H+ + Lipoylprotein => S-Aminomethyldihydrolipoylprotein + CO2  (cytoplasm)
   Genes: ERR2221365.contigs.RAST.CDS.2633 or ERR2221365.contigs.RAST.CDS.2634

10. glycine cleavage complex, EC 2.1.2.10
   S-Aminomethyldihydrolipoylprotein + 5,6,7,8-Tetrahydrofolate => Dihydrolipolprotein + 5,10-Methylenetetrahydrofolate + Ammonium  (cytoplasm)
   Genes: ERR2221365.contigs.RAST.CDS.2636 and ERR2221365.contigs.RAST.CDS.2635

11. glycine-cleavage complex, EC 1.8.1.4
   Dihydrolipolprotein + NAD+ => H+ + Lipoylprotein + NADH  (cytoplasm)
   Genes: (unknown gene and ERR2221365.contigs.RAST.CDS.2635) or (ERR2221365.contigs.RAST.CDS.2634 and ERR2221365.contigs.RAST.CDS.2633 and ERR2221365.contigs.RAST.CDS.2635)

12. glycine C-acetyltransferase, EC 2.3.1.29
   Acetyl-CoA + Glycine <=> L-2-amino-3-oxobutanoic acid + CoA  (cytoplasm)
   Genes: ERR2221365.contigs.RAST.CDS.2882

13. Threonine Aldolase, EC 4.1.2.5
   L-threonine <=> Acetaldehyde + Glycine  (cytoplasm)
   Genes: ERR2221365.contigs.RAST.CDS.1686

14. Threonine Synthase, EC 4.2.3.1
   H2O + O-phosphonato-L-homoserine(2-) => phosphate + L-threonine  (cytoplasm)
   Genes: ERR2221365.contigs.RAST.CDS.2977

15. L-threonine dehydrogenase, EC 1.1.1.103
   NAD+ + L-threonine => L-2-amino-3-oxobutanoic acid + H+ + NADH  (cytoplasm)
   Genes: ERR2221365.contigs.RAST.CDS.2881